Penicillin and cephalosporin biosynthesis in Xanthomonas axonopodis pv. citri (strain 306)
Subsystem of Path2Models BMID000000141738, a genome-scale metabolic model of Xanthomonas axonopodis pv. citri (strain 306). It holds 3 reactions and 9 genes.
The model assigns no subsystems; reactions are grouped by the KEGG pathway of their KEGG reaction, so a group may be only a fragment of its pathway. Arrows are two-way because the pipeline did not curate directions.

- H2O + penicillin <-> 6-aminopenicillanic acid zwitterion + fatty acid anion in the intracellular. Penicillin amidohydrolase (EC 3.5.1.11), encoded by XAC0037 or XAC1437 or MetaCyc_GH55_37_MONOMER or MetaCyc_GH55_1436_MONOMER or MetaCyc_GH55_1437_MONOMER.
- H2O + penicillin <-> penicilloic acid in the intracellular. Penicillin hydrolase (EC 3.5.2.6), encoded by XAC2806 or XAC3057 or XAC3162.
- H2O + (7R)-7-(4-carboxylatobutanamido)cephalosporanate <-> glutarate(2-) + (7R)-7-aminocephalosporanate in the intracellular. (7R)-7-(4-carboxybutanamido)cephalosporanate amidohydrolase (EC 3.5.1.93), encoded by MetaCyc_GH55_2341_MONOMER.